L-threonine biosynthesis in an organism or community that the file does not name
Subsystem of MAG4 (Sahak212/metabolic_models), a genome-scale metabolic model of an organism or community that the file does not name. It holds 3 reactions and 2 genes.

1. ATP:L-homoserine O-phosphotransferase, EC 2.7.1.39
   ATP + L-Homoserine -> H+ + ADP + O-Phospho-L-homoserine  (cytosol)
   Genes: contig_2_256702_257535

2. O-phospho-L-homoserine phosphate-lyase (adding water;L-threonine-forming), EC 4.2.3.1
   H2O + O-Phospho-L-homoserine <-> Phosphate + L-Threonine  (cytosol)
   Genes: contig_4_1188137_1189456

3. O-Phospho-4-hydroxy-L-threonine phospho-lyase (adding water), EC 4.2.3.1
   H2O + 4-(Phosphonooxy)-threonine <-> Phosphate + 4-Hydroxy-L-threonine  (cytosol)
   Genes: contig_4_1188137_1189456

Genes: contig_4_1188137_1189456, contig_2_256702_257535